A KEGG organism pathway
Organism: Escherichia coli clone D i2 (Prokaryotes > Bacteria > Enterobacteria > Escherichia)
Genes are placed on KEGG's reference pathway by orthology. The organism may not use every step.

Reaction sequence 1 (genes listed for only part of it):
Step 1: L-Aspartate => 4-Phospho-L-aspartate. ATP + L-Aspartate <=> ADP + 4-Phospho-L-aspartate (R00480, EC 2.7.2.4). Catalysed by aspartate kinase: lysC (i02_4579); bifunctional aspartokinase / homoserine dehydrogenase 1: thrA (i02_0001); bifunctional aspartokinase / homoserine dehydrogenase 2: metL (i02_4485).
Step 2: 4-Phospho-L-aspartate => L-Aspartate 4-semialdehyde. L-Aspartate 4-semialdehyde + Orthophosphate + NADP+ <=> 4-Phospho-L-aspartate + NADPH + H+ (R02291, EC 1.2.1.11). Catalysed by aspartate-semialdehyde dehydrogenase: asd (i02_3891).
Step 3: L-Aspartate 4-semialdehyde <=> L-Homoserine. L-Homoserine + NAD+ <=> L-Aspartate 4-semialdehyde + NADH + H+ (R01773, EC 1.1.1.3). Catalysed by bifunctional aspartokinase / homoserine dehydrogenase 1: thrA; bifunctional aspartokinase / homoserine dehydrogenase 2: metL. Alternatively: L-Homoserine + NADP+ <=> L-Aspartate 4-semialdehyde + NADPH + H+ (R01775, EC 1.1.1.3). Catalysed by bifunctional aspartokinase / homoserine dehydrogenase 1: thrA; bifunctional aspartokinase / homoserine dehydrogenase 2: metL.
Step 4: L-Homoserine <=> O-Succinyl-L-homoserine. Succinyl-CoA + L-Homoserine <=> CoA + O-Succinyl-L-homoserine (R01777, EC 2.3.1.46). Catalysed by homoserine O-succinyltransferase/O-acetyltransferase: metA (i02_4560).
Step 5: O-Succinyl-L-homoserine => L-Cystathionine. O-Succinyl-L-homoserine + L-Cysteine <=> L-Cystathionine + Succinate (R03260, EC 2.5.1.48). Catalysed by cystathionine gamma-synthase: metB (i02_4484).
Step 6: From the product of step 3: L-Homoserine => O-Phospho-L-homoserine. ATP + L-Homoserine <=> ADP + O-Phospho-L-homoserine (R01771, EC 2.7.1.39). Catalysed by homoserine kinase: thrB (i02_0002).
Step 7: O-Phospho-L-homoserine => L-Cystathionine. Reaction R13363. No gene is listed for this step.
Step 8: L-Cystathionine => L-Homocysteine. L-Cystathionine + H2O <=> L-Homocysteine + Ammonia + Pyruvate (R01286, EC 4.4.1.13). Catalysed by cysteine-S-conjugate beta-lyase: metC (i02_3434); cysteine-S-conjugate beta-lyase: i02_1074, malY (i02_1834), i02_3129.
Step 9: L-Homocysteine => L-Methionine. 5-Methyltetrahydrofolate + L-Homocysteine <=> Tetrahydrofolate + L-Methionine (R00946, EC 2.1.1.13). Catalysed by 5-methyltetrahydrofolate--homocysteine methyltransferase: metH (i02_4565). Alternatively: 5-Methyltetrahydropteroyltri-L-glutamate + L-Homocysteine <=> Tetrahydropteroyltri-L-glutamate + L-Methionine (R04405, EC 2.1.1.14). Catalysed by 5-methyltetrahydropteroyltriglutamate--homocysteine methyltransferase: metE (i02_4346).

Reaction sequence 2:
Step 1: L-Serine <=> O-Acetyl-L-serine. L-Serine + Acetyl-CoA <=> O-Acetyl-L-serine + CoA (R00586, EC 2.3.1.30). Catalysed by serine O-acetyltransferase: cysE (i02_4093).
Step 2: O-Acetyl-L-serine + Hydrogen sulfide => L-Cysteine. O-Acetyl-L-serine + Hydrogen sulfide <=> L-Cysteine + Acetate (R00897, EC 2.5.1.47). Catalysed by cysteine synthase: cysK (i02_2746).

Reaction sequence 3 (genes listed for only part of it):
Step 1: L-Methionine => S-Adenosyl-L-methionine. Orthophosphate + Diphosphate + S-Adenosyl-L-methionine <=> ATP + L-Methionine + H2O (R00177, EC 2.5.1.6). Catalysed by S-adenosylmethionine synthetase: metK (i02_3246).
Step 2: S-Adenosyl-L-methionine => S-Adenosyl-L-homocysteine. Reaction R10404. No gene is listed for this step.
Step 3: S-Adenosyl-L-homocysteine => S-Ribosyl-L-homocysteine. S-Adenosyl-L-homocysteine + H2O <=> S-Ribosyl-L-homocysteine + Adenine (R00194, EC 3.2.2.9). Catalysed by adenosylhomocysteine nucleosidase: pfs (i02_0180).
Step 4: S-Ribosyl-L-homocysteine => L-Homocysteine. S-Ribosyl-L-homocysteine <=> (S)-4,5-Dihydroxypentane-2,3-dione + L-Homocysteine (R01291, EC 4.4.1.21). Catalysed by S-ribosylhomocysteine lyase: ygaG (i02_2974).
Step 5: L-Homocysteine => L-Cystathionine. Reaction R10305. No gene is listed for this step.
Step 6: L-Cystathionine <=> L-Cysteine. Reaction R01001. No gene is listed for this step.

Further reactions:
* S-Adenosyl-L-methionine => S-Adenosylmethioninamine. S-Adenosyl-L-methionine + H+ <=> S-Adenosylmethioninamine + CO2 (R00178, EC 4.1.1.50). Catalysed by S-adenosylmethionine decarboxylase: speD (i02_0136).
* S-Adenosylmethioninamine => 5'-Methylthioadenosine. S-Adenosylmethioninamine + Putrescine <=> 5'-Methylthioadenosine + Spermidine (R01920, EC 2.5.1.16). Catalysed by spermidine synthase: speE (i02_0137).
* 5'-Methylthioadenosine => 5-Methylthio-D-ribose. 5'-Methylthioadenosine + H2O <=> Adenine + 5-Methylthio-D-ribose (R01401, EC 3.2.2.9). Catalysed by adenosylhomocysteine nucleosidase: pfs.
* 5'-Methylthioadenosine => S-Methyl-5-thio-D-ribose 1-phosphate. 5'-Methylthioadenosine + Orthophosphate <=> Adenine + S-Methyl-5-thio-D-ribose 1-phosphate (R01402, EC 2.4.2.28). Catalysed by purine-nucleoside/S-methyl-5'-thioadenosine phosphorylase / adenosine deaminase: yfiH (i02_2912).
* 4-Methylthio-2-oxobutanoic acid => L-Methionine. 4-Methylthio-2-oxobutanoic acid + L-Glutamate <=> L-Methionine + 2-Oxoglutarate (R07396, EC 2.6.1.57). Catalysed by aromatic-amino-acid transaminase: tyrB (i02_4616).
* S-Adenosyl-L-methionine => S-Adenosyl-L-homocysteine. S-Adenosyl-L-methionine + DNA cytosine <=> S-Adenosyl-L-homocysteine + 5-Methylcytosine in DNA (R04858, EC 2.1.1.37). Catalysed by DNA (cytosine-5)-methyltransferase 1: dcm (i02_2193).
* L-Homoserine => O-Acetyl-L-homoserine. Acetyl-CoA + L-Homoserine <=> CoA + O-Acetyl-L-homoserine (R01776, EC 2.3.1.31). Catalysed by homoserine O-succinyltransferase/O-acetyltransferase: metA.
* O-Acetyl-L-homoserine => L-Homocysteine. O-Acetyl-L-homoserine + Thiosulfate + Thioredoxin + H+ <=> L-Homocysteine + Sulfite + Thioredoxin disulfide + Acetate (R02026). Catalysed by cystathionine gamma-synthase: metB.
* O-Acetyl-L-homoserine => L-Cystathionine. O-Acetyl-L-homoserine + L-Cysteine <=> L-Cystathionine + Acetate (R03217, EC 2.5.1.48). Catalysed by cystathionine gamma-synthase: metB.
* O-Succinyl-L-homoserine => 2-Oxobutanoate. O-Succinyl-L-homoserine + H2O <=> 2-Oxobutanoate + Succinate + Ammonia (R00999, EC 2.5.1.48). Catalysed by cystathionine gamma-synthase: metB.
* 2-Oxobutanoate <=> (S)-2-Aminobutanoate. (S)-2-Aminobutanoate + 2-Oxoglutarate <=> 2-Oxobutanoate + L-Glutamate (R10991, EC 2.6.1.42). Catalysed by branched-chain amino acid aminotransferase: ilvE (i02_4283).
* (S)-2-Aminobutanoate => gamma-L-Glutamyl-L-2-aminobutyrate. ATP + L-Glutamate + (S)-2-Aminobutanoate <=> ADP + Orthophosphate + gamma-L-Glutamyl-L-2-aminobutyrate (R10993, EC 6.3.2.2). Catalysed by glutamate---cysteine ligase: gshA (i02_2975).
* O-Succinyl-L-homoserine => L-Homocysteine. O-Succinyl-L-homoserine + Hydrogen sulfide <=> L-Homocysteine + Succinate (R01288, EC 2.5.1.48). Catalysed by cystathionine gamma-synthase: metB.
* L-Cysteine <=> Pyruvate. L-Cysteine + H2O <=> Hydrogen sulfide + Pyruvate + Ammonia (R00782, EC 4.4.1.13). Catalysed by cysteine-S-conjugate beta-lyase: metC; cysteine-S-conjugate beta-lyase: i02_1074, malY, i02_3129.
* 3-Sulfino-L-alanine => 3-Sulfinylpyruvate. 3-Sulfino-L-alanine + 2-Oxoglutarate <=> 3-Sulfinylpyruvate + L-Glutamate (R02619, EC 2.6.1.1). Catalysed by aspartate aminotransferase: aspC (i02_0979).
* Mercaptopyruvate => 3-Mercaptolactate. 3-Mercaptolactate + NAD+ <=> Mercaptopyruvate + NADH + H+ (R03104, EC 1.1.1.27). Catalysed by L-lactate dehydrogenase: i02_4624.
* Mercaptopyruvate => Pyruvate. Mercaptopyruvate + Thioredoxin <=> Hydrogen sulfide + Pyruvate + Thioredoxin disulfide (R03105, EC 2.8.1.2). Catalysed by thiosulfate/3-mercaptopyruvate sulfurtransferase: sseA (i02_2839).
* L-Cysteine <=> Mercaptopyruvate. L-Cysteine + 2-Oxoglutarate <=> Mercaptopyruvate + Glutamate (R00896, EC 2.6.1.1). Catalysed by aspartate aminotransferase: aspC.
* L-Cysteate <=> 3-Sulfopyruvate. L-Cysteate + 2-Oxoglutarate <=> 3-Sulfopyruvate + L-Glutamate (R02433, EC 2.6.1.1). Catalysed by aspartate aminotransferase: aspC.
* L-Cysteine <=> D-Cysteine (R00903, EC 5.1.1.10). Catalysed by amino-acid racemase: ygeA (i02_3156).
* D-Cysteine => Pyruvate. D-Cysteine + H2O <=> Hydrogen sulfide + Ammonia + Pyruvate (R01874, EC 4.4.1.15). Catalysed by D-cysteine desulfhydrase: yedO (i02_2149).
* L-Cystine => Thiocysteine. L-Cystine + H2O <=> Pyruvate + Ammonia + Thiocysteine (R02408, EC 4.4.1.13). Catalysed by cysteine-S-conjugate beta-lyase: metC; cysteine-S-conjugate beta-lyase: i02_1074, malY, i02_3129.
* L-Serine => Dehydroalanine. L-Serine <=> Dehydroalanine + H2O (R00590, EC 4.3.1.17). Catalysed by L-serine dehydratase: sdaA (i02_2039), sdaB (i02_3089), i02_3558.
* O-Phospho-L-serine <=> 3-Phosphonooxypyruvate. O-Phospho-L-serine + 2-Oxoglutarate <=> 3-Phosphonooxypyruvate + L-Glutamate (R04173, EC 2.6.1.52). Catalysed by phosphoserine aminotransferase: serC (i02_0957).
* 3-Phosphonooxypyruvate <=> 3-Phospho-D-glycerate. 3-Phospho-D-glycerate + NAD+ <=> 3-Phosphonooxypyruvate + NADH + H+ (R01513, EC 1.1.1.95). Catalysed by D-3-phosphoglycerate dehydrogenase / 2-oxoglutarate reductase: i02_3127, serA (i02_3214).
* O-Phospho-L-serine => L-Cysteine. O-Phospho-L-serine + Hydrogen sulfide <=> L-Cysteine + Orthophosphate (R07274, EC 2.5.1.47). Catalysed by cysteine synthase: cysK.
* O-Acetyl-L-serine => S-Sulfo-L-cysteine. O-Acetyl-L-serine + Thiosulfate <=> S-Sulfo-L-cysteine + Acetate (R03132, EC 2.5.1.144). Catalysed by S-sulfo-L-cysteine synthase (O-acetyl-L-serine-dependent): cysM (i02_2753).
* L-Methionine S-oxide => L-Methionine. L-Methionine + Thioredoxin disulfide + H2O <=> L-Methionine S-oxide + Thioredoxin (R02025, EC 1.8.4.14). Catalysed by L-methionine (R)-S-oxide reductase: i02_2059.
* (2R)-3-Sulfolactate <=> 3-Sulfopyruvate. (2R)-3-Sulfolactate + NAD+ <=> 3-Sulfopyruvate + NADH + H+ (R07136, EC 1.1.1.37). Catalysed by malate dehydrogenase: mdh (i02_3674).

The pathway described above: Cysteine and methionine metabolism - Escherichia coli clone D i2
KEGG pathway eld00270
Class: Metabolism > Amino acid metabolism

Modules complete in this genome:
* Cysteine biosynthesis, serine => cysteine (M00021)
* Methionine biosynthesis, aspartate => homoserine => methionine (M00017)
